Organism: Bos taurus
Category: Metabolic
Propagated by homology from PW039347

Summary
A triglyceride (TG, triacylglycerol, TAG, or triacylglyceride) is an ester derived from glycerol and three fatty acids. Triglycerides are the main constituents of body fat in humans and other animals, as well as vegetable fat. They are also present in the blood to enable the bidirectional transference of adipose fat and blood glucose from the liver, and are a major component of human skin oils (Wikipedia). De novo biosynthesis of triglycerides is also known as the phosphatidic acid pathway, and it is mainly associated with the liver and adipose tissue. All membrane-localized enzymes are coloured dark green in the image. First, dihydroxyacetone phosphate (or glycerone phosphate) from glycolysis is used by the cytosolic enzyme glycerol-3-phosphate dehydrogenase [NAD(+)] to synthesize sn-glycerol 3-phosphate. Second, the mitochondrial outer membrane enzyme glycerol-3-phosphate acyltransferase esterifies an acyl-group to the sn-1 position of sn-glycerol 3-phosphate to form 1-acyl-sn-glycerol 3-phosphate (lysophosphatidic acid or LPA). The next three steps are localized to the endoplasmic reticulum membrane. The enzyme 1-acyl-sn-glycerol-3-phosphate acyltransferase converts LPA into phosphatidic acid (1,2-diacyl-sn-glycerol 3-phosphate) by esterifying an acyl-group to the sn-2 position of the glycerol backbone. Next, magnesium-dependent phosphatidate phosphatase catalyzes the conversion of phosphatidic acid into diacylglycerol. Last, the enzyme diacylglycerol O-acyltransferase synthesizes triacylglycerol from diacylglycerol and a fatty acyl-CoA.

Proteins
Glycerol-3-phosphate dehydrogenase [NAD(+)], cytoplasmic (GPD1, Q5EA88); Dihydroxyacetone phosphate acyltransferase (GNPAT, A4IF87); Lipin 1 (LPIN1, E1BPE8); Diacylglycerol O-acyltransferase 1 (DGAT1, Q8MK44); 1-acyl-sn-glycerol-3-phosphate acyltransferase alpha (AGPAT1, Q95JH2)

Metabolites
Anteisoheneicosanoyl-CoA; Coenzyme A; DG(a-21:0/i-13:0/0:0); Dihydroxyacetone phosphate; Glycerol 3-phosphate; Hydrogen Ion; Isodocosanoyl-CoA; Isotridecanoyl-CoA; LPA(a-21:0/0:0); NAD; NADH; PA(a-21:0/i-13:0); Phosphate; TG(a-21:0/i-13:0/i-22:0); Water

Steps
1. NADH + Dihydroxyacetone phosphate + Hydrogen Ion => NAD + Glycerol 3-phosphate; enzyme: Glycerol-3-phosphate dehydrogenase [NAD(+)], cytoplasmic (GPD1)
2. Anteisoheneicosanoyl-CoA + Glycerol 3-phosphate => Coenzyme A + LPA(a-21:0/0:0); enzyme: Dihydroxyacetone phosphate acyltransferase (GNPAT)
3. Transport: LPA(a-21:0/0:0) [Mitochondrial Outer Membrane] => LPA(a-21:0/0:0) [Endoplasmic Reticulum Membrane]
4. Isotridecanoyl-CoA + LPA(a-21:0/0:0) => Coenzyme A + PA(a-21:0/i-13:0); enzyme: 1-acyl-sn-glycerol-3-phosphate acyltransferase alpha (AGPAT1)
5. Water + PA(a-21:0/i-13:0) => DG(a-21:0/i-13:0/0:0) + Phosphate; enzyme: Lipin 1 (LPIN1)
6. DG(a-21:0/i-13:0/0:0) + Isodocosanoyl-CoA => Coenzyme A + TG(a-21:0/i-13:0/i-22:0); enzyme: Diacylglycerol O-acyltransferase 1 (DGAT1)

Linked pathways
Glycolysis via Dihydroxyacetone phosphate

References
PMID 8944226

Pathway: De Novo Triacylglycerol Biosynthesis TG(a-21:0/i-13:0/i-22:0) (SMP0110609, PW111652)